# Nucleotide metabolism - Dehalobacter restrictus
KEGG pathway drs01232
Organism: Dehalobacter restrictus (Prokaryotes > Bacteria > Clostridia > Dehalobacter)
Derived from the reference map by orthology, which does not show that the pathway is active here.
Class: Pathway map

[Guanine ribonucleotide biosynthesis, IMP => GDP,GTP (module M00050, complete in this genome)]
(1) IMP => Xanthosine 5'-phosphate. IMP + NAD+ + H2O <=> Xanthosine 5'-phosphate + NADH + H+ (R01130, EC 1.1.1.205). Catalysed by IMP dehydrogenase: DEHRE_07635.
(2) Xanthosine 5'-phosphate => GMP. ATP + Xanthosine 5'-phosphate + Ammonia <=> AMP + Diphosphate + GMP (R01230, EC 6.3.5.2). Catalysed by GMP synthase (glutamine-hydrolysing): DEHRE_11800. Alternatively: ATP + Xanthosine 5'-phosphate + L-Glutamine + H2O <=> AMP + Diphosphate + GMP + L-Glutamate (R01231, EC 6.3.5.2). Catalysed by GMP synthase (glutamine-hydrolysing): DEHRE_11800.
(3) GMP <=> GDP. ATP + GMP <=> ADP + GDP (R00332, EC 2.7.4.8). Catalysed by guanylate kinase: DEHRE_11080.
(4) GDP <=> GTP. ATP + GDP <=> ADP + GTP (R00330, EC 2.7.4.6). Catalysed by nucleoside-diphosphate kinase: DEHRE_01050.

[Pyrimidine ribonucleotide biosynthesis, UMP => UDP/UTP,CDP/CTP (module M00052, complete in this genome)]
(1) UMP <=> UDP. ATP + UMP <=> ADP + UDP (R00158, EC 2.7.4.22). Catalysed by uridylate kinase: pyrH (DEHRE_05525).
(2) UDP <=> UTP. ATP + UDP <=> ADP + UTP (R00156, EC 2.7.4.6). Catalysed by nucleoside-diphosphate kinase: DEHRE_01050.
(3) UTP => CTP. ATP + UTP + Ammonia <=> ADP + Orthophosphate + CTP (R00571, EC 6.3.4.2). Catalysed by CTP synthase: pyrG (DEHRE_14350). Alternatively: ATP + UTP + L-Glutamine + H2O <=> ADP + Orthophosphate + CTP + L-Glutamate (R00573, EC 6.3.4.2). Catalysed by CTP synthase: pyrG.
(4) CTP <=> CDP. ATP + CDP <=> ADP + CTP (R00570, EC 2.7.4.6). Catalysed by nucleoside-diphosphate kinase: DEHRE_01050.

[Adenine ribonucleotide biosynthesis, IMP => ADP,ATP (module M00049, complete in this genome)]
(1) IMP => N6-(1,2-Dicarboxyethyl)-AMP. GTP + IMP + L-Aspartate <=> GDP + Orthophosphate + N6-(1,2-Dicarboxyethyl)-AMP (R01135, EC 6.3.4.4). Catalysed by adenylosuccinate synthase: DEHRE_14650.
(2) N6-(1,2-Dicarboxyethyl)-AMP => AMP. N6-(1,2-Dicarboxyethyl)-AMP <=> Fumarate + AMP (R01083, EC 4.3.2.2). Catalysed by adenylosuccinate lyase: DEHRE_05050.
(3) AMP <=> ADP. ATP + AMP <=> 2 ADP (R00127, EC 2.7.4.3). Catalysed by adenylate kinase: DEHRE_02645.
(4) ADP <=> ATP. ATP + NDP <=> ADP + Nucleoside triphosphate (R00331, EC 2.7.4.6). Catalysed by nucleoside-diphosphate kinase: DEHRE_01050.

[Deoxyribonucleotide biosynthesis, ADP/GDP/CDP/UDP => dATP/dGTP/dCTP/dUTP (module M00053, partly present)]
(1) ADP => dADP. dADP + Thioredoxin disulfide + H2O <=> Thioredoxin + ADP (R02017, EC 1.17.4.1). Catalysed by ribonucleoside-diphosphate reductase alpha chain: DEHRE_13440.
(2) dADP <=> dATP. ATP + dADP <=> ADP + dATP (R01137, EC 2.7.4.6). Catalysed by nucleoside-diphosphate kinase: DEHRE_01050.
(3) New starting compound: GDP => dGDP. dGDP + Thioredoxin disulfide + H2O <=> GDP + Thioredoxin (R02019, EC 1.17.4.1). Catalysed by ribonucleoside-diphosphate reductase alpha chain: DEHRE_13440.
(4) dGDP <=> dGTP. ATP + dGDP <=> ADP + dGTP (R01857, EC 2.7.4.6). Catalysed by nucleoside-diphosphate kinase: DEHRE_01050.
(5) New starting compound: CDP => dCDP. dCDP + Thioredoxin disulfide + H2O <=> Thioredoxin + CDP (R02024, EC 1.17.4.1). Catalysed by ribonucleoside-diphosphate reductase alpha chain: DEHRE_13440.
(6) dCDP <=> dCTP. ATP + dCDP <=> ADP + dCTP (R02326, EC 2.7.4.6). Catalysed by nucleoside-diphosphate kinase: DEHRE_01050.
(7) New starting compound: UDP <=> dUDP. dUDP + Thioredoxin disulfide + H2O <=> Thioredoxin + UDP (R02018, EC 1.17.4.1). Catalysed by ribonucleoside-diphosphate reductase alpha chain: DEHRE_13440.
(8) dUDP <=> dUTP. ATP + dUDP <=> ADP + dUTP (R02331, EC 2.7.4.6). Catalysed by nucleoside-diphosphate kinase: DEHRE_01050.

[Pyrimidine deoxyribonucleotide biosynthesis, UDP => dTTP (module M00938, partly present)]
(1) UDP <=> dUDP. Reaction R02018 (DEHRE_13440), as in step 7 of module M00053.
(2) dUDP <=> dUTP. Reaction R02331 (DEHRE_01050), as in step 8 of module M00053.
(3) dUTP => dUMP. dUTP + H2O <=> dUMP + Diphosphate (R02100, EC 3.6.1.23). Catalysed by dUTP diphosphatase: DEHRE_05645.
(4) dUMP => dTMP. Reaction R02101 or R06613. No gene is listed for this step.
(5) dTMP => dTDP. ATP + dTMP <=> ADP + dTDP (R02094, EC 2.7.4.9). Catalysed by dTMP kinase: DEHRE_08570.
(6) dTDP <=> dTTP. ATP + dTDP <=> ADP + dTTP (R02093, EC 2.7.4.6). Catalysed by nucleoside-diphosphate kinase: DEHRE_01050.

[Adenine ribonucleotide degradation, AMP => Urate (module M00958, partly present)]
(1) AMP => IMP. Reaction R00181. No gene is listed for this step.
(2) IMP => Inosine. IMP + H2O <=> Inosine + Orthophosphate (R01126, EC 3.1.3.5). Catalysed by 5'/3'-nucleotidase: DEHRE_08450.
(3) From the substrate of step 1: AMP => Adenosine. AMP + H2O <=> Adenosine + Orthophosphate (R00183, EC 3.1.3.5). Catalysed by 5'/3'-nucleotidase: DEHRE_08450.
(4) Adenosine => Inosine. Adenosine + H2O <=> Inosine + Ammonia (R01560, EC 3.5.4.4). Catalysed by purine-nucleoside/S-methyl-5'-thioadenosine phosphorylase / adenosine deaminase: DEHRE_11210.
(5) Inosine <=> Hypoxanthine. Inosine + Orthophosphate <=> Hypoxanthine + alpha-D-Ribose 1-phosphate (R01863, EC 2.4.2.1). Catalysed by purine-nucleoside phosphorylase: DEHRE_06750; purine-nucleoside/S-methyl-5'-thioadenosine phosphorylase / adenosine deaminase: DEHRE_11210.
(6) Hypoxanthine => Xanthine. Reaction R01768 or R01769. No gene is listed for this step.
(7) Xanthine => Urate. Reaction R02103 or R02107. No gene is listed for this step.

[Guanine ribonucleotide degradation, GMP => Urate (module M00959, partly present)]
(1) GMP => Guanosine. GMP + H2O <=> Guanosine + Orthophosphate (R01227, EC 3.1.3.5). Catalysed by 5'/3'-nucleotidase: DEHRE_08450.
(2) Guanosine <=> Guanine. Guanosine + Orthophosphate <=> Guanine + alpha-D-Ribose 1-phosphate (R02147, EC 2.4.2.1). Catalysed by purine-nucleoside phosphorylase: DEHRE_06750; purine-nucleoside/S-methyl-5'-thioadenosine phosphorylase / adenosine deaminase: DEHRE_11210.
(3) Guanine => Xanthine. Reaction R01676. No gene is listed for this step.
(4) Xanthine => Urate. Reaction R02103 or R02107. No gene is listed for this step.

[Further reactions]
* Adenine => Hypoxanthine. Adenine + H2O <=> Hypoxanthine + Ammonia (R01244, EC 3.5.4.2). Catalysed by adenine deaminase: DEHRE_07610.
* Hypoxanthine => IMP. IMP + Diphosphate <=> Hypoxanthine + 5-Phospho-alpha-D-ribose 1-diphosphate (R01132, EC 2.4.2.8). Catalysed by hypoxanthine phosphoribosyltransferase: DEHRE_10085, DEHRE_11805.
* dGTP => Deoxyguanosine. dGTP + H2O <=> Deoxyguanosine + Triphosphate (R01856, EC 3.1.5.1). Catalysed by dGTPase: DEHRE_03180, DEHRE_03490.
* dGMP => Deoxyguanosine. dGMP + H2O <=> Deoxyguanosine + Orthophosphate (R01968, EC 3.1.3.5). Catalysed by 5'/3'-nucleotidase: DEHRE_08450.
* Deoxyguanosine <=> Guanine. Deoxyguanosine + Orthophosphate <=> Guanine + 2-Deoxy-D-ribose 1-phosphate (R01969, EC 2.4.2.1). Catalysed by purine-nucleoside phosphorylase: DEHRE_06750.
* Guanine => GMP. GMP + Diphosphate <=> Guanine + 5-Phospho-alpha-D-ribose 1-diphosphate (R01229, EC 2.4.2.8). Catalysed by hypoxanthine phosphoribosyltransferase: DEHRE_10085, DEHRE_11805.
* dGMP <=> dGDP. ATP + dGMP <=> ADP + dGDP (R02090, EC 2.7.4.8). Catalysed by guanylate kinase: DEHRE_11080.
* Uracil => UMP. UMP + Diphosphate <=> Uracil + 5-Phospho-alpha-D-ribose 1-diphosphate (R00966, EC 2.4.2.9). Catalysed by pyrimidine operon attenuation protein / uracil phosphoribosyltransferase: DEHRE_11165.
* UMP => Uridine. UMP + H2O <=> Uridine + Orthophosphate (R00963, EC 3.1.3.5). Catalysed by 5'/3'-nucleotidase: DEHRE_08450.
* Uridine => UMP. ATP + Uridine <=> ADP + UMP (R00964, EC 2.7.1.48). Catalysed by uridine kinase: DEHRE_06255.
* Uridine => UMP. GTP + Uridine <=> GDP + UMP (R00968, EC 2.7.1.48). Catalysed by uridine kinase: DEHRE_06255.
* Uridine <=> Uracil. Uridine + Orthophosphate <=> Uracil + alpha-D-Ribose 1-phosphate (R01876, EC 2.4.2.2). Catalysed by pyrimidine-nucleoside phosphorylase: deoA (DEHRE_06755).
* CMP => Cytidine. CMP + H2O <=> Cytidine + Orthophosphate (R00511, EC 3.1.3.5). Catalysed by 5'/3'-nucleotidase: DEHRE_08450.
* Cytidine => CMP. ATP + Cytidine <=> ADP + CMP (R00513, EC 2.7.1.48). Catalysed by uridine kinase: DEHRE_06255.
* CMP <=> CDP. ATP + CMP <=> ADP + CDP (R00512, EC 2.7.4.25). Catalysed by CMP/dCMP kinase: DEHRE_09440.
* Cytidine => CMP. GTP + Cytidine <=> GDP + CMP (R00517, EC 2.7.1.48). Catalysed by uridine kinase: DEHRE_06255.
* Cytidine => Uridine. Cytidine + H2O <=> Uridine + Ammonia (R01878, EC 3.5.4.5). Catalysed by cytidine deaminase: DEHRE_03130.
* Cytidine <=> Cytosine. Cytidine + Orthophosphate <=> Cytosine + alpha-D-Ribose 1-phosphate (R02296, EC 2.4.2.2). Catalysed by pyrimidine-nucleoside phosphorylase: deoA.
* dUMP => dUDP. ATP + dUMP <=> ADP + dUDP (R02098, EC 2.7.4.9). Catalysed by dTMP kinase: DEHRE_08570.
* dUMP => Deoxyuridine. dUMP + H2O <=> Deoxyuridine + Orthophosphate (R02102, EC 3.1.3.5). Catalysed by 5'/3'-nucleotidase: DEHRE_08450.
* dCMP => Deoxycytidine. dCMP + H2O <=> Deoxycytidine + Orthophosphate (R01664, EC 3.1.3.5). Catalysed by 5'/3'-nucleotidase: DEHRE_08450.
* dCMP <=> dCDP. ATP + dCMP <=> ADP + dCDP (R01665, EC 2.7.4.25). Catalysed by CMP/dCMP kinase: DEHRE_09440.
* Deoxycytidine => Deoxyuridine. Deoxycytidine + H2O <=> Deoxyuridine + Ammonia (R02485, EC 3.5.4.5). Catalysed by cytidine deaminase: DEHRE_03130.
* dTMP => Thymidine. dTMP + H2O <=> Thymidine + Orthophosphate (R01569, EC 3.1.3.5). Catalysed by 5'/3'-nucleotidase: DEHRE_08450.
* Thymidine <=> Thymine. Thymidine + Orthophosphate <=> Thymine + 2-Deoxy-D-ribose 1-phosphate (R01570, EC 2.4.2.2). Catalysed by pyrimidine-nucleoside phosphorylase: deoA.
* dTTP => dTMP. dTTP + H2O <=> dTMP + Diphosphate (R11323, EC 3.6.1.-). Catalysed by nucleoside triphosphate pyrophosphatase: DEHRE_12750.
* Adenosine <=> Adenine. Adenosine + Orthophosphate <=> Adenine + alpha-D-Ribose 1-phosphate (R01561, EC 2.4.2.1). Catalysed by purine-nucleoside phosphorylase: DEHRE_06750; purine-nucleoside/S-methyl-5'-thioadenosine phosphorylase / adenosine deaminase: DEHRE_11210.
* Xanthine => Xanthosine 5'-phosphate. Xanthosine 5'-phosphate + Diphosphate <=> Xanthine + 5-Phospho-alpha-D-ribose 1-diphosphate (R02142, EC 2.4.2.8). Catalysed by hypoxanthine phosphoribosyltransferase: DEHRE_10085, DEHRE_11805.
* Xanthosine 5'-phosphate => Xanthosine. Xanthosine 5'-phosphate + H2O <=> Xanthosine + Orthophosphate (R02719, EC 3.1.3.5). Catalysed by 5'/3'-nucleotidase: DEHRE_08450.
* Xanthosine <=> Xanthine. Xanthosine + Orthophosphate <=> Xanthine + alpha-D-Ribose 1-phosphate (R02297, EC 2.4.2.1). Catalysed by purine-nucleoside phosphorylase: DEHRE_06750.
* ATP => dATP. ATP + Formate <=> dATP + CO2 + H2O (R11634, EC 1.1.98.6). Catalysed by ribonucleoside-triphosphate reductase (formate): DEHRE_12330.
* GTP => dGTP. GTP + Formate <=> dGTP + CO2 + H2O (R11633, EC 1.1.98.6). Catalysed by ribonucleoside-triphosphate reductase (formate): DEHRE_12330.
* UTP => UMP. UTP + H2O <=> UMP + Diphosphate (R00662, EC 3.6.1.-). Catalysed by nucleoside triphosphate pyrophosphatase: DEHRE_12750.
* UTP => dUTP. UTP + Formate <=> dUTP + CO2 + H2O (R11635, EC 1.1.98.6). Catalysed by ribonucleoside-triphosphate reductase (formate): DEHRE_12330.
* CTP => CMP. CTP + H2O <=> CMP + Diphosphate (R00515, EC 3.6.1.-). Catalysed by nucleoside triphosphate pyrophosphatase: DEHRE_12750.
* CTP => dCTP. CTP + Formate <=> dCTP + CO2 + H2O (R11636, EC 1.1.98.6). Catalysed by ribonucleoside-triphosphate reductase (formate): DEHRE_12330.
* XTP => Xanthosine 5'-phosphate. XTP + H2O <=> Xanthosine 5'-phosphate + Diphosphate (R02720, EC 3.6.1.66). Catalysed by XTP/dITP diphosphohydrolase: DEHRE_12945.
* dIDP <=> dITP. ATP + dIDP <=> ADP + dITP (R03530, EC 2.7.4.6). Catalysed by nucleoside-diphosphate kinase: DEHRE_01050.
* dITP => 2'-Deoxyinosine 5'-phosphate. dITP + H2O <=> 2'-Deoxyinosine 5'-phosphate + Diphosphate (R03531, EC 3.6.1.66). Catalysed by XTP/dITP diphosphohydrolase: DEHRE_12945.
* 2'-Deoxyinosine 5'-phosphate => Deoxyinosine. 2'-Deoxyinosine 5'-phosphate + H2O <=> Deoxyinosine + Orthophosphate (R12958, EC 3.1.3.5). Catalysed by 5'/3'-nucleotidase: DEHRE_08450.
* Deoxyinosine <=> Hypoxanthine. Deoxyinosine + Orthophosphate <=> Hypoxanthine + 2-Deoxy-D-ribose 1-phosphate (R02748, EC 2.4.2.1). Catalysed by purine-nucleoside phosphorylase: DEHRE_06750.
* IDP <=> ITP. ATP + IDP <=> ADP + ITP (R00722, EC 2.7.4.6). Catalysed by nucleoside-diphosphate kinase: DEHRE_01050.
* dAMP <=> dADP. ATP + dAMP <=> ADP + dADP (R01547, EC 2.7.4.3). Catalysed by adenylate kinase: DEHRE_02645.
* dAMP => Deoxyadenosine. dAMP + H2O <=> Deoxyadenosine + Orthophosphate (R02088, EC 3.1.3.5). Catalysed by 5'/3'-nucleotidase: DEHRE_08450.
* Deoxyadenosine <=> Adenine. Deoxyadenosine + Orthophosphate <=> Adenine + 2-Deoxy-D-ribose 1-phosphate (R02557, EC 2.4.2.1). Catalysed by purine-nucleoside phosphorylase: DEHRE_06750.

[Modules complete in this genome]
* Adenine ribonucleotide biosynthesis, IMP => ADP,ATP (M00049)
* Guanine ribonucleotide biosynthesis, IMP => GDP,GTP (M00050)
* Pyrimidine ribonucleotide biosynthesis, UMP => UDP/UTP,CDP/CTP (M00052)
